Taurine and hypotaurine metabolism in an organism or community that the file does not name
Subsystem of workspaceSIIIKEstillAddingMetsAndMBs12thSep (franciscozorrilla/Chalmers-iGEM2018), a genome-scale metabolic model of an organism or community that the file does not name. It holds 3 reactions and 3 genes.

reaction | equation | compartment | EC | gene rule | PMID
g-glutamyltransferase | glutathione + L-alanine => L-cysteinylglycine + L-gamma-glutamyl-L-alanine | system | 2.3.2.2, 3.4.19.13 | KQC42384.1 | -
glutamate decarboxylase | H+ + L-glutamate => CO2 + gamma-aminobutyrate | system | 4.1.1.15 | KQC41998.1 | -
glutamate dehydrogenase (NAD) | H2O + L-glutamate + NAD => 2-oxoglutarate + ammonium + H+ + NADH | system | 1.4.1.2 | KQC45159.1 | -